Cardiolipin Biosynthesis CL(i-12:0/a-17:0/22:0/i-24:0) (SMP0419707)

Organism: Mus musculus
Category: Metabolite Pathway / Metabolic

Summary
Cardiolipin (CL) is an important component of the inner mitochondrial membrane where it constitutes about 20% of the total lipid composition. It is essential for the optimal function of numerous enzymes that are involved in mitochondrial energy metabolism (Wikipedia). Cardiolipin biosynthesis occurs mainly in the mitochondria, but there also exists an alternative synthesis route for CDP-diacylglycerol that takes place in the endoplasmic reticulum. This second route may supplement this pathway. All membrane-localized enzymes are coloured dark green in the image. First, dihydroxyacetone phosphate (or glycerone phosphate) from glycolysis is used by the cytosolic enzyme glycerol-3-phosphate dehydrogenase [NAD(+)] to synthesize sn-glycerol 3-phosphate. Second, the mitochondrial outer membrane enzyme glycerol-3-phosphate acyltransferase esterifies an acyl-group to the sn-1 position of sn-glycerol 3-phosphate to form 1-acyl-sn-glycerol 3-phosphate (lysophosphatidic acid or LPA). Third, the enzyme 1-acyl-sn-glycerol-3-phosphate acyltransferase converts LPA into phosphatidic acid (PA or 1,2-diacyl-sn-glycerol 3-phosphate) by esterifying an acyl-group to the sn-2 position of the glycerol backbone. PA is then transferred to the inner mitochondrial membrane to continue cardiolipin synthesis. Fourth, magnesium-dependent phosphatidate cytidylyltransferase catalyzes the conversion of PA into CDP-diacylglycerol. Fifth, CDP-diacylglycerol--glycerol-3-phosphate 3-phosphatidyltransferase synthesizes phosphatidylglycerophosphate (PGP). Sixth, phosphatidylglycerophosphatase and protein-tyrosine phosphatase dephosphorylates PGP to form phosphatidylglycerol (PG). Last, cardiolipin synthase catalyzes the synthesis of cardiolipin by transferring a phosphatidyl group from a second CDP-diacylglycerol to PG. It requires a divalent metal cation cofactor.

Reactions among these elements
1. Dihydroxyacetone phosphate + NADH => Glycerol 3-phosphate + NAD; enzyme: Glycerol-3-phosphate dehydrogenase [NAD(+)], cytoplasmic (Gpd1)
2. Isododecanoyl-CoA + Glycerol 3-phosphate => Coenzyme A + LysoPA(i-12:0/0:0); enzyme: Glycerol-3-phosphate acyltransferase
3. LysoPA(i-12:0/0:0) + Anteisoheptadecanoyl-CoA => PA(i-12:0/a-17:0) + Coenzyme A; enzyme: 1-Acyl-sn-glycerol-3-phosphate acyltransferase epsilon
4. Cytidine triphosphate + PA(i-12:0/a-17:0) => Pyrophosphate + CDP-DG(i-12:0/a-17:0); enzyme: Phosphatidate cytidylyltransferase 2
5. CDP-DG(i-12:0/a-17:0) + Glycerol 3-phosphate => PGP(i-12:0/a-17:0) + Cytidine monophosphate; enzyme: CDP-diacylglycerol--glycerol-3-phosphate 3-phosphatidyltransferase, mitochondrial

Proteins
Glycerol-3-phosphate dehydrogenase [NAD(+)], cytoplasmic (Gpd1, P13707); Glycerol-3-phosphate dehydrogenase [NAD(+)], cytoplasmic (Gpd1, Q5DTS5); 1-Acyl-sn-glycerol-3-phosphate acyltransferase epsilon (Agpat5, Q9D1E8); 1-acyl-sn-glycerol-3-phosphate acyltransferase epsilon (Agpat5, Q8CGN6); Phosphatidate cytidylyltransferase 2 (Cds2, Q99L43); Phosphatidate cytidylyltransferase 2 (Cds2, Q6NSU1); CDP-diacylglycerol--glycerol-3-phosphate 3-phosphatidyltransferase, mitochondrial (Pgs1, Q8BHF7); CDP-diacylglycerol--glycerol-3-phosphate 3-phosphatidyltransferase, mitochondrial (Pgs1, Q8R4R7); Phosphatidylglycerophosphatase and protein-tyrosine phosphatase 1 (Ptpmt1, Q66GT5); Phosphatidylglycerophosphatase and protein-tyrosine phosphatase 1 (Ptpmt1, Q9D622); Glycerol-3-phosphate acyltransferase; Cardiolipin synthase

Genes in the diagram
Gpam, Crls1

Metabolites
Anteisoheptadecanoyl-CoA; CDP-DG(i-12:0/a-17:0); Coenzyme A; Cytidine monophosphate; Cytidine triphosphate; Dihydroxyacetone phosphate; Glycerol 3-phosphate; Hydrogen Ion; Isododecanoyl-CoA; LysoPA(i-12:0/0:0); NAD; NADH; PA(i-12:0/a-17:0); PG(16:0/16:0); PGP(i-12:0/a-17:0); Phosphate; Pyrophosphate; Water

References
PMID 3027100, PMID 3755721, PMID 3015943, PMID 1721057, PMID 16682971, PMID 16141072